One subsystem of model_spneumoniaeR6 (BioSystemsUM/BioISO), a genome-scale metabolic model of an organism or community that the file does not name: 10 reactions and 8 genes.

1. Sucrose6-phosphate+H2O=>beta-D-Fructose+alpha-D-Glucose6-phosphate, EC 3.2.1.26
   H2O + Sucrose 6-phosphate -> beta-D-Fructose + alpha-D-Glucose 6-phosphate  (cytoplasmic)
   Genes: scrB or sacA

2. D-Glucose1-phosphate<=>D-Glucose6-phosphate, EC 5.4.2.2
   D-Glucose 1-phosphate <-> alpha-D-Glucose 6-phosphate  (cytoplasmic)
   Genes: pgm

3. D-Glucose1-phosphate<=>alpha-D-Glucose6-phosphate, EC 5.4.2.2
   D-Glucose 1-phosphate <-> alpha-D-Glucose 6-phosphate  (cytoplasmic)
   Genes: pgm

4. alpha-D-Glucose6-phosphate<=>beta-D-Fructose6-phosphate, EC 5.3.1.9
   alpha-D-Glucose 6-phosphate <-> beta-D-Fructose 6-phosphate  (cytoplasmic)
   Genes: pgi

5. alpha-D-Glucose6-phosphate=>beta-D-Fructose6-phosphate, EC 5.3.1.9
   alpha-D-Glucose 6-phosphate -> beta-D-Fructose 6-phosphate  (cytoplasmic)
   Genes: pgi

6. ATP+beta-D-Fructose=>ADP+beta-D-Fructose6-phosphate, EC 2.7.1.1, 2.7.1.4
   beta-D-Fructose + ATP -> beta-D-Fructose 6-phosphate + ADP  (cytoplasmic)
   Genes: scrK

7. Sucrose+Orthophosphate=>beta-D-Fructose+D-Glucose1-phosphate, EC 2.4.1.7
   Orthophosphate + Sucrose -> beta-D-Fructose + D-Glucose 1-phosphate  (cytoplasmic)
   Genes: gtfA

8. UTP+D-Glucose1-phosphate=>Diphosphate+UDP-glucose, EC 2.7.7.9
   D-Glucose 1-phosphate + UTP -> UDP-glucose + Diphosphate  (cytoplasmic)
   Genes: galU

9. Sucrose+H2O=>beta-D-Fructose+alpha-D-Glucose, EC 3.2.1.20, 3.2.1.26, 3.2.1.48
   H2O + Sucrose -> beta-D-Fructose + alpha-D-Glucose  (cytoplasmic)
   Genes: sacA or scrB

10. ATP+alpha-D-Glucose=>ADP+alpha-D-Glucose6-phosphate, EC 2.7.1.1, 2.7.1.2
   alpha-D-Glucose + ATP -> alpha-D-Glucose 6-phosphate + ADP  (cytoplasmic)
   Genes: glcK

Subsystem: Starch and sucrose metabolism